One subsystem of KBase model GCF_000015565.1, a genome-scale metabolic model of Verminephrobacter eiseniae EF01-2: 19 reactions and 17 genes.
The model file names no subsystems; reactions are grouped by the subsystem or pathway that their identifiers have in BiGG, VMH, KEGG or MetaCyc, so a group may be only a fragment of its pathway.

1. ATP:shikimate 3-phosphotransferase, EC 2.7.1.71
   ATP + Shikimate <=> ADP + H+ + 3-phosphoshikimate  (cytosol)
   Genes: VEIS_RS00070
   KEGG R02412

2. Phosphoenolpyruvate:3-phosphoshikimate 5-O-(1-carboxyvinyl)-transferase, EC 2.5.1.19
   Phosphoenolpyruvate + 3-phosphoshikimate <=> Phosphate + 5-O--1-Carboxyvinyl-3-phosphoshikimate  (cytosol)
   Genes: VEIS_RS15170
   KEGG R03460

3. 5-O-(1-Carboxyvinyl)-3-phosphoshikimate phosphate-lyase (chorismate-forming), EC 4.2.3.5
   5-O--1-Carboxyvinyl-3-phosphoshikimate => Phosphate + Chorismate  (cytosol)
   Genes: aroC [VEIS_RS12575]
   KEGG R01714

4. Chorismate pyruvate-lyase (amino-accepting), EC 4.1.3.27
   L-Glutamine + Chorismate => Pyruvate + L-Glutamate + H+ + Anthranilate  (cytosol)
   Genes: VEIS_RS05925 and trpE [VEIS_RS05930]
   KEGG R00986

5. N-(5-Phospho-D-ribosyl)anthranilate:pyrophosphate phosphoribosyl-transferase, EC 2.4.2.18
   Anthranilate + PRPP => PPi + H+ + N-5-phosphoribosyl-anthranilate  (cytosol)
   Genes: trpD [VEIS_RS05920]
   KEGG R01073

6. N-(5-Phospho-beta-D-ribosyl)anthranilate ketol-isomerase, EC 5.3.1.24
   N-5-phosphoribosyl-anthranilate <=> 1-(2-carboxyphenylamino)-1-deoxyribulose 5-phosphate  (cytosol)
   Genes: VEIS_RS23600
   KEGG R03509

7. 1-(2-Carboxyphenylamino)-1-deoxy-D-ribulose-5-phosphate carboxy-lyase(cyclizing), EC 4.1.1.48
   H+ + 1-(2-carboxyphenylamino)-1-deoxyribulose 5-phosphate => H2O + CO2 + Indoleglycerol phosphate  (cytosol)
   Genes: trpC [VEIS_RS05915]
   KEGG R03508

8. (1S,2R)-1-C-(indol-3-yl)glycerol 3-phosphate D-glyceraldehyde-3-phosphate-lyase, EC 4.1.2.8, 4.2.1.20
   Indoleglycerol phosphate <=> Glyceraldehyde3-phosphate + indol  (cytosol)
   Genes: trpB [VEIS_RS23595] and trpA [VEIS_RS23590]
   KEGG R02340

9. L-serine hydro-lyase (adding indole; L-tryptophan-forming), EC 4.2.1.122, 4.2.1.20
   L-Serine + indol => H2O + L-Tryptophan  (cytosol)
   Genes: trpB [VEIS_RS23595] and trpA [VEIS_RS23590]
   KEGG R00674

10. chorismate pyruvate-lyase (amino-accepting; anthranilate-forming), EC 4.1.3.27
   NH3 + Chorismate => H2O + Pyruvate + H+ + Anthranilate  (cytosol)
   Genes: VEIS_RS05925 and trpE [VEIS_RS05930]
   KEGG R00985

11. Chorismate pyruvatemutase, EC 5.4.99.5
   Chorismate => Prephenate  (cytosol)
   KEGG R01715

12. Prephenate:NAD+ oxidoreductase(decarboxylating), EC 1.3.1.12
   NAD + Prephenate => NADH + CO2 + p-hydroxyphenylpyruvate  (cytosol)
   Genes: VEIS_RS15165
   KEGG R01728

13. Prephenate:NADP+ oxidoreductase(decarboxylating), EC 1.3.1.13
   NADP + Prephenate => NADPH + CO2 + p-hydroxyphenylpyruvate  (cytosol)
   Genes: VEIS_RS15165
   KEGG R01730

14. prephenate hydro-lyase (decarboxylating; phenylpyruvate-forming), EC 4.2.1.51, 4.2.1.91
   H+ + Prephenate => H2O + CO2 + Phenylpyruvate  (cytosol)
   Genes: pheA [VEIS_RS15160]
   KEGG R01373

15. L-arogenate:2-oxoglutarate aminotransferase, EC 2.6.1.57, 2.6.1.78
   Oxaloacetate + Pretyrosine <=> L-Aspartate + Prephenate  (cytosol)
   Genes: VEIS_RS11610
   KEGG R01731

16. Shikimate:NADP+ 3-oxidoreductase, EC 1.1.1.25, 1.1.1.282
   NADP + Shikimate <=> NADPH + H+ + 3-Dehydroshikimate  (cytosol)
   Genes: aroE [VEIS_RS10740]
   KEGG R02413

17. Phosphoenolpyruvate:D-erythrose-4-phosphate C-(1-carboxyvinyl)transferase (phosphate hydrolysing, 2-carboxy-2-oxoethyl-forming), EC 2.5.1.54, 4.1.2.15
   H2O + Phosphoenolpyruvate + D-Erythrose4-phosphate => Phosphate + DAHP  (cytosol)
   Genes: VEIS_RS10700
   KEGG R01826

18. 2-Dehydro-3-deoxy-D-arabino-heptonate 7-phosphate phosphate-lyase (cyclyzing), EC 4.2.3.4
   DAHP => Phosphate + 5-Dehydroquinate  (cytosol)
   Genes: aroB [VEIS_RS00085]
   KEGG R03083

19. 3-Dehydroquinate hydro-lyase, EC 4.2.1.10
   5-Dehydroquinate => H2O + 3-Dehydroshikimate  (cytosol)
   Genes: aroQ [VEIS_RS11255]
   KEGG R03084

Subsystem: Phenylalanine, tyrosine and tryptophan biosynthesis